Pathway: Chloroalkane and chloroalkene degradation - Erythrobacter sp. SDW2
KEGG pathway erys00625
Organism: Erythrobacter sp. SDW2 (Prokaryotes > Bacteria > Alphaproteobacteria > Erythrobacter)
Projected from a reference pathway through KEGG orthologs, so not all of it need apply to this organism.
Only part of this genome's gene assignments is listed here.
Class: Metabolism > Xenobiotics biodegradation and metabolism

Reactions:
  1,2-Dichloroethane => 2-Chloroethanol. 1,2-Dichloroethane + H2O <=> 2-Chloroethanol + Hydrochloric acid (R05284, EC 3.8.1.5). Catalysed by haloalkane dehalogenase: LY632_08025.
  Chloroacetic acid => Glycolate. Chloroacetic acid + H2O <=> Glycolate + Hydrochloric acid (R05287, EC 3.8.1.2). Catalysed by 2-haloacid dehalogenase: LY632_00120.
  trans-1,3-Dichloropropene => trans-3-Chloro-2-propene-1-ol. trans-1,3-Dichloropropene + H2O <=> trans-3-Chloro-2-propene-1-ol + Hydrochloric acid (R05367, EC 3.8.1.5). Catalysed by haloalkane dehalogenase: LY632_08025.
  trans-3-Chloro-2-propene-1-ol => trans-3-Chloroallyl aldehyde. trans-3-Chloro-2-propene-1-ol + NAD+ <=> trans-3-Chloroallyl aldehyde + NADH + H+ (R05233, EC 1.1.1.1). Catalysed by S-(hydroxymethyl)glutathione dehydrogenase / alcohol dehydrogenase: LY632_04225, LY632_04960.
  cis-1,3-Dichloropropene => cis-3-Chloro-2-propene-1-ol. cis-1,3-Dichloropropene + H2O <=> cis-3-Chloro-2-propene-1-ol + Hydrochloric acid (R05368, EC 3.8.1.5). Catalysed by haloalkane dehalogenase: LY632_08025.
  cis-3-Chloro-2-propene-1-ol => cis-3-Chloroallyl aldehyde. cis-3-Chloro-2-propene-1-ol + NAD+ <=> cis-3-Chloroallyl aldehyde + NADH + H+ (R05234, EC 1.1.1.1). Catalysed by S-(hydroxymethyl)glutathione dehydrogenase / alcohol dehydrogenase: LY632_04225, LY632_04960.
